A KEGG organism pathway
Organism: Burkholderia sp. CCGE1003 (Prokaryotes > Bacteria > Betaproteobacteria > Burkholderia) (part 9 of 10)
Projected from a reference pathway through KEGG orthologs, so not all of it need apply to this organism.

Further reactions:
* 5,10-Methenyltetrahydromethanopterin <=> 5,10-Methylenetetrahydromethanopterin. 5,10-Methylenetetrahydromethanopterin + NADP+ <=> 5,10-Methenyltetrahydromethanopterin + NADPH (R08059, EC 1.5.1.-). Catalysed by methylene-tetrahydromethanopterin dehydrogenase: BC1003_5457.
* L-Citrulline <=> L-Arginine. L-Arginine + H2O <=> L-Citrulline + Ammonia (R00552, EC 3.5.3.6). Catalysed by arginine deiminase: BC1003_1761.
* 4-Guanidinobutanamide <=> 4-Guanidinobutanoate. 4-Guanidinobutanamide + H2O <=> 4-Guanidinobutanoate + Ammonia (R03180, EC 3.5.1.4). Catalysed by amidase: BC1003_0145, BC1003_1717, BC1003_1721, BC1003_3887, BC1003_5246.
* 4-Guanidinobutanoate <=> 4-Aminobutanoate. 4-Guanidinobutanoate + H2O <=> 4-Aminobutanoate + Urea (R01990, EC 3.5.3.7). Catalysed by guanidinobutyrase: BC1003_0899.
* L-Arginine <=> D-Arginine (R00567, EC 5.1.1.10). Catalysed by amino-acid racemase: BC1003_1146.
* D-Arginine <=> 5-Guanidino-2-oxopentanoate. D-Arginine + 2-Oxo acid <=> 5-Guanidino-2-oxopentanoate + D-Amino acid (R02924, EC 2.6.1.21). Catalysed by D-alanine transaminase: BC1003_0238.
* L-Arginine <=> 5-Guanidino-2-oxopentanoate. L-Arginine + Pyruvate <=> 5-Guanidino-2-oxopentanoate + L-Alanine (R08197, EC 2.6.1.84). Catalysed by arginine:pyruvate transaminase: BC1003_3781.
* L-Arginine <=> Octopine. Octopine + H2O + Acceptor <=> L-Arginine + Pyruvate + Reduced acceptor (R12707). Catalysed by octopine oxidase subunit A: BC1003_2105, BC1003_5494; octopine oxidase subunit B: BC1003_2103, BC1003_5496.
* Indole <=> L-Tryptophan. L-Serine + Indole <=> L-Tryptophan + H2O (R00674, EC 4.2.1.20). Catalysed by tryptophan synthase alpha chain: BC1003_4587; tryptophan synthase beta chain: BC1003_4589.
* 3-Dehydroshikimate <=> Shikimate. Shikimate + NAD+ <=> 3-Dehydroshikimate + NADH + H+ (R06847, EC 1.1.1.24). Catalysed by quinate/shikimate dehydrogenase (NAD+): BC1003_5307.
* Pyridoxal phosphate <=> Pyridoxamine phosphate. Pyridoxamine phosphate + H2O + Oxygen <=> Pyridoxal phosphate + Ammonia + Hydrogen peroxide (R00277, EC 1.4.3.5). Catalysed by pyridoxamine 5'-phosphate oxidase: BC1003_2807.
* Pyridoxamine phosphate <=> Pyridoxamine. ATP + Pyridoxamine <=> ADP + Pyridoxamine phosphate (R02493, EC 2.7.1.35). Catalysed by pyridoxine kinase: BC1003_2175.
* D-Gluconic acid <=> D-Glucono-1,5-lactone. D-Glucono-1,5-lactone + H2O <=> D-Gluconic acid (R01519, EC 3.1.1.17). Catalysed by gluconolactonase: BC1003_3554, BC1003_5058, BC1003_5936.
* D-Glucono-1,5-lactone <=> beta-D-Glucose. beta-D-Glucose + NAD+ <=> D-Glucono-1,5-lactone + NADH + H+ (R01520, EC 1.1.1.47). Catalysed by glucose 1-dehydrogenase: BC1003_4892.
* D-Glucono-1,5-lactone <=> beta-D-Glucose. beta-D-Glucose + NADP+ <=> D-Glucono-1,5-lactone + NADPH + H+ (R01521, EC 1.1.1.47). Catalysed by glucose 1-dehydrogenase: BC1003_4892.
* D-Glucono-1,5-lactone <=> D-Glucose. D-Glucose + Ubiquinone <=> D-Glucono-1,5-lactone + Ubiquinol (R06620, EC 1.1.5.2). Catalysed by quinoprotein glucose dehydrogenase: BC1003_4047.
* D-Gluconic acid <=> 6-Phospho-D-gluconate. ATP + D-Gluconic acid <=> ADP + 6-Phospho-D-gluconate (R01737, EC 2.7.1.12). Catalysed by gluconokinase: BC1003_2947.
* 2-Dehydro-3-deoxy-D-gluconate <=> (4S)-4,6-Dihydroxy-2,5-dioxohexanoate. 2-Dehydro-3-deoxy-D-gluconate + NAD+ <=> (4S)-4,6-Dihydroxy-2,5-dioxohexanoate + NADH + H+ (R01542, EC 1.1.1.127). Catalysed by 2-dehydro-3-deoxy-D-gluconate 5-dehydrogenase: BC1003_1820.
* Thymine <=> Thymidine. Thymidine + Orthophosphate <=> Thymine + 2-Deoxy-D-ribose 1-phosphate (R01570, EC 2.4.2.2). Catalysed by purine/pyrimidine-nucleoside phosphorylase: BC1003_4500.
* dTTP <=> dTMP. dTTP + H2O <=> dTMP + Diphosphate (R11323, EC 3.6.1.-). Catalysed by nucleoside triphosphate pyrophosphatase: BC1003_2369.
* Thymidine <=> dTMP. dTMP + H2O <=> Thymidine + Orthophosphate (R01569, EC 3.1.3.5). Catalysed by 5'-nucleotidase: BC1003_0364; 5'/3'-nucleotidase: BC1003_1547.
* 7,8-Diaminononanoate <=> 8-Amino-7-(carboxyamino)nonanoate. 7,8-Diaminononanoate + CO2 <=> 8-Amino-7-(carboxyamino)nonanoate (R12933, EC 6.3.3.3). Catalysed by dethiobiotin synthetase: BC1003_0195.
* 3-Hydroxypimeloyl-CoA <=> 3-Oxopimeloyl-CoA. 3-Hydroxypimeloyl-CoA + NAD+ <=> 3-Oxopimeloyl-CoA + NADH + H+ (R05305, EC 1.1.1.35). Catalysed by 3-hydroxyacyl-CoA dehydrogenase: BC1003_0387, BC1003_1055, BC1003_1640.
* 3-Oxopimeloyl-CoA <=> Glutaryl-CoA. 3-Oxopimeloyl-CoA + CoA <=> Glutaryl-CoA + Acetyl-CoA (R05586, EC 2.3.1.16). Catalysed by acetyl-CoA acyltransferase: BC1003_1641, BC1003_0388, BC1003_4728.
* Biotin <=> Biotinyl-5'-AMP. ATP + Biotin <=> Diphosphate + Biotinyl-5'-AMP (R01074, EC 6.3.4.15). Catalysed by BirA family transcriptional regulator, biotin operon repressor / biotin---[acetyl-CoA-carboxylase] ligase: BC1003_0229.
* Biotinyl-5'-AMP <=> Holo-[carboxylase]. Biotinyl-5'-AMP + Apo-[carboxylase] <=> AMP + Holo-[carboxylase] (R05145, EC 6.3.4.15). Catalysed by BirA family transcriptional regulator, biotin operon repressor / biotin---[acetyl-CoA-carboxylase] ligase: BC1003_0229.
* (S)-Allantoin <=> (R)(-)-Allantoin (R03925, EC 5.1.99.3). Catalysed by allantoin racemase: BC1003_1930.
* (S)-Ureidoglycolate <=> Urea. (S)-Ureidoglycolate <=> Glyoxylate + Urea (R00776, EC 4.3.2.3). Catalysed by ureidoglycolate lyase: BC1003_1926.
* Urea <=> HCO3-. Urea + 2 H2O <=> HCO3- + 2 Ammonia (R13420, EC 3.5.1.5). Catalysed by urease subunit alpha: BC1003_0809; urease subunit beta: BC1003_0810; urease subunit gamma: BC1003_0811.
* HCO3- <=> CO2. HCO3- + H+ <=> CO2 + H2O (R10092, EC 4.2.1.1). Catalysed by carbonic anhydrase: BC1003_0203, BC1003_2328, BC1003_3732.
* alpha-Maltose 1-phosphate <=> Amylose. alpha-Maltose 1-phosphate + Amylose(n) <=> Orthophosphate + Amylose(n+2) (R09994, EC 2.4.99.16). Catalysed by starch synthase (maltosyl-transferring): BC1003_4571.
* Starch <=> Dextrin. Starch <=> Dextrin + Maltose (R02112, EC 3.2.1.1). Catalysed by maltose alpha-D-glucosyltransferase / alpha-amylase: BC1003_3665, BC1003_4572.
* Maltodextrin <=> Maltose. Maltodextrin + H2O <=> Maltose (R11262, EC 3.2.1.1). Catalysed by maltose alpha-D-glucosyltransferase / alpha-amylase: BC1003_3665, BC1003_4572.
* Maltose <=> D-Glucose. Maltose + H2O <=> 2 D-Glucose (R00028, EC 3.2.1.20). Catalysed by alpha-glucosidase: BC1003_3666, BC1003_5789.
* Maltose <=> alpha,alpha-Trehalose (R01557, EC 5.4.99.16). Catalysed by maltose alpha-D-glucosyltransferase / alpha-amylase: BC1003_3665, BC1003_4572.
* Maltose <=> D-Glucose. Amylose + n D-Glucose <=> n Maltose (R05196, EC 2.4.1.25). Catalysed by 4-alpha-glucanotransferase: BC1003_4576.
* 4a-Hydroxytetrahydrobiopterin <=> Dihydrobiopterin. 4a-Hydroxytetrahydrobiopterin <=> Dihydrobiopterin + H2O (R04734, EC 4.2.1.96). Catalysed by 4a-hydroxytetrahydrobiopterin dehydratase: BC1003_5459.
* Tetrahydrobiopterin <=> 7,8-Dihydrobiopterin. Tetrahydrobiopterin + NADP+ <=> 7,8-Dihydrobiopterin + NADPH + H+ (R11765, EC 1.5.1.3). Catalysed by dihydrofolate reductase: BC1003_2562.
* O-Acetyl-L-serine <=> S-Sulfo-L-cysteine. O-Acetyl-L-serine + Thiosulfate <=> S-Sulfo-L-cysteine + Acetate (R03132, EC 2.5.1.144). Catalysed by S-sulfo-L-cysteine synthase (O-acetyl-L-serine-dependent): BC1003_2592.
* Reduced FMN <=> FMN. Reduced FMN + NADP+ <=> FMN + NADPH + H+ (R05706, EC 1.5.1.38). Catalysed by FMN reductase: BC1003_5513.
* Reduced FMN <=> Dimethylbenzimidazole. Reduced FMN + Oxygen <=> Dimethylbenzimidazole + D-Erythrose 4-phosphate + H2O (R09083, EC 1.13.11.79). Catalysed by 5,6-dimethylbenzimidazole synthase: BC1003_5838.
* Reduced FMN <=> Prenylated FMNH2. Dimethylallyl phosphate + Reduced FMN <=> Prenylated FMNH2 + Orthophosphate (R11225, EC 2.5.1.129). Catalysed by flavin prenyltransferase: BC1003_3125, BC1003_5914.
* 2-Hydroxyhepta-2,4-dienedioate <=> 2,4-Dihydroxyhept-2-enedioate. 2-Hydroxyhepta-2,4-dienedioate + H2O <=> 2,4-Dihydroxyhept-2-enedioate (R06897, EC 4.2.1.-). Catalysed by 2-oxo-hept-3-ene-1,7-dioate hydratase: BC1003_4090.
* 2-Oxohept-3-enedioate <=> 2,4-Dihydroxyhept-2-enedioate. 2-Oxohept-3-enedioate + H2O <=> 2,4-Dihydroxyhept-2-enedioate (R04132, EC 4.2.1.-). Catalysed by 2-oxo-hept-3-ene-1,7-dioate hydratase: BC1003_4090.
* L-Ribulose 5-phosphate <=> L-Ribulose. ATP + L-Ribulose <=> ADP + L-Ribulose 5-phosphate (R02439, EC 2.7.1.16). Catalysed by ribulokinase: BC1003_2817.
* Methylamine <=> Formaldehyde. Methylamine + H2O + 2 Amicyanin <=> Formaldehyde + Ammonia + 2 Reduced amicyanin + 2 H+ (R00606, EC 1.4.9.1). Catalysed by methylamine dehydrogenase light chain: BC1003_3869; methylamine dehydrogenase heavy chain: BC1003_3872.
* Formaldehyde <=> Formate. Formaldehyde + NAD+ + H2O <=> Formate + NADH + H+ (R00604, EC 1.2.1.46). Catalysed by glutathione-independent formaldehyde dehydrogenase: BC1003_5874.
* S-(Hydroxymethyl)glutathione <=> S-Formylglutathione. S-(Hydroxymethyl)glutathione + NAD+ <=> S-Formylglutathione + NADH + H+ (R06983, EC 1.1.1.284). Catalysed by S-(hydroxymethyl)glutathione dehydrogenase / alcohol dehydrogenase: BC1003_2837.
* S-Formylglutathione <=> Formate. S-Formylglutathione + H2O <=> Formate + Glutathione (R00527, EC 3.1.2.12). Catalysed by S-formylglutathione hydrolase: BC1003_2836.
* 5,6,7,8-Tetrahydromethanopterin + Formaldehyde <=> 5,10-Methylenetetrahydromethanopterin. 5,6,7,8-Tetrahydromethanopterin + Formaldehyde <=> 5,10-Methylenetetrahydromethanopterin + H2O (R08058, EC 4.2.1.147). Catalysed by 5,6,7,8-tetrahydromethanopterin hydro-lyase: BC1003_4670, BC1003_5452.
* D-Galacturonate <=> D-Galactaro-1,5-lactone. D-Galacturonate + NAD+ <=> D-Galactaro-1,5-lactone + NADH + H+ (R10841, EC 1.1.1.203). Catalysed by uronate dehydrogenase: BC1003_5683, BC1003_5693.
* D-Galactaro-1,5-lactone <=> D-Galactaro-1,4-lactone (R10846, EC 5.4.1.4). Catalysed by D-galactarolactone isomerase: BC1003_3951.
* Molybdoenzyme molybdenum cofactor <=> Guanylyl molybdenum cofactor. Molybdoenzyme molybdenum cofactor + GTP <=> Guanylyl molybdenum cofactor + Diphosphate (R11581, EC 2.7.7.77). Catalysed by molybdenum cofactor guanylyltransferase: BC1003_2532.
* Molybdoenzyme molybdenum cofactor <=> Cytidylyl molybdenum cofactor. Molybdoenzyme molybdenum cofactor + CTP <=> Cytidylyl molybdenum cofactor + Diphosphate (R11582, EC 2.7.7.76). Catalysed by molybdenum cofactor cytidylyltransferase: BC1003_4275.
* 5-Oxoproline <=> L-Glutamate. ATP + 5-Oxoproline + 2 H2O <=> ADP + Orthophosphate + L-Glutamate (R00251, EC 3.5.2.9). Catalysed by 5-oxoprolinase (ATP-hydrolysing) subunit A: BC1003_3306; 5-oxoprolinase (ATP-hydrolysing) subunit B: BC1003_3304; 5-oxoprolinase (ATP-hydrolysing) subunit C: BC1003_3305.
* Propanoate <=> Propanoyl-CoA. ATP + Propanoate + CoA <=> AMP + Diphosphate + Propanoyl-CoA (R00925, EC 6.2.1.1, 6.2.1.17). Catalysed by acetyl-CoA synthetase: BC1003_2250, BC1003_5574; propionyl-CoA synthetase: BC1003_2412.
* Propanoate <=> Propanoyl phosphate. ATP + Propanoate <=> ADP + Propanoyl phosphate (R01353, EC 2.7.2.1). Catalysed by acetate kinase: BC1003_3684.
* D-Tagatose 6-phosphate <=> D-Tagatose 1,6-bisphosphate. D-Tagatose 6-phosphate + ATP <=> D-Tagatose 1,6-bisphosphate + ADP (R03236, EC 2.7.1.11). Catalysed by 6-phosphofructokinase 2: BC1003_4739.
* D-Tagatose 6-phosphate <=> D-Tagatose 1,6-bisphosphate. CTP + D-Tagatose 6-phosphate <=> CDP + D-Tagatose 1,6-bisphosphate (R03237, EC 2.7.1.11). Catalysed by 6-phosphofructokinase 2: BC1003_4739.
* D-Tagatose 6-phosphate <=> D-Tagatose 1,6-bisphosphate. UTP + D-Tagatose 6-phosphate <=> UDP + D-Tagatose 1,6-bisphosphate (R03238, EC 2.7.1.11). Catalysed by 6-phosphofructokinase 2: BC1003_4739.
* D-Tagatose 6-phosphate <=> D-Tagatose 1,6-bisphosphate. ITP + D-Tagatose 6-phosphate <=> IDP + D-Tagatose 1,6-bisphosphate (R03239, EC 2.7.1.11). Catalysed by 6-phosphofructokinase 2: BC1003_4739.
* myo-Inositol 4-phosphate <=> myo-Inositol. myo-Inositol 4-phosphate + H2O <=> myo-Inositol + Orthophosphate (R01186, EC 3.1.3.25). Catalysed by myo-inositol-1(or 4)-monophosphatase: BC1003_1228.
* N-Carbamoylputrescine <=> Putrescine. N-Carbamoylputrescine + H2O <=> Putrescine + CO2 + Ammonia (R01152, EC 3.5.1.53). Catalysed by N-carbamoylputrescine amidase: BC1003_3609.
* 4-Aminobutyraldehyde <=> 4-Aminobutanoate. 4-Aminobutyraldehyde + NADP+ + H2O <=> 4-Aminobutanoate + NADPH + H+ (R01986, EC 1.2.1.3). Catalysed by aldehyde dehydrogenase (NAD+): BC1003_0925, BC1003_1806, BC1003_1908, BC1003_2073, BC1003_4170, BC1003_4291, BC1003_4336, BC1003_5011.
* 4-Aminobutyraldehyde <=> 4-Aminobutanoate. 4-Aminobutyraldehyde + NAD+ + H2O <=> 4-Aminobutanoate + NADH + H+ (R02549, EC 1.2.1.3). Catalysed by aldehyde dehydrogenase (NAD+): BC1003_0925, BC1003_1806, BC1003_1908, BC1003_2073, BC1003_4170, BC1003_4291, BC1003_4336, BC1003_5011.
* Putrescine <=> 4-Aminobutyraldehyde. Putrescine + Pyruvate <=> 4-Aminobutyraldehyde + L-Alanine (R08714, EC 2.6.1.113). Catalysed by putrescine---pyruvate transaminase: BC1003_1769.
* 5-Hydroxy-N-formylkynurenine <=> 5-Hydroxykynurenine. 5-Hydroxy-N-formylkynurenine + H2O <=> 5-Hydroxykynurenine + Formate (R04911, EC 3.5.1.9). Catalysed by arylformamidase: BC1003_4449; arylformamidase: BC1003_2813.
* 3,4-Dihydroxymandelaldehyde <=> 3,4-Dihydroxyphenylethyleneglycol. 3,4-Dihydroxyphenylethyleneglycol + NAD+ <=> 3,4-Dihydroxymandelaldehyde + NADH + H+ (R04880, EC 1.1.1.1). Catalysed by alcohol dehydrogenase: BC1003_2132; S-(hydroxymethyl)glutathione dehydrogenase / alcohol dehydrogenase: BC1003_2837; alcohol dehydrogenase, propanol-preferring: BC1003_4486, BC1003_5367.
* Creatinine <=> N-Methylhydantoin. Creatinine + H2O <=> N-Methylhydantoin + Ammonia (R02922, EC 3.5.4.21). Catalysed by cytosine/creatinine deaminase: BC1003_1147.
* L-Glutamate 5-semialdehyde <=> L-Glutamate. L-Glutamate 5-semialdehyde + NAD+ + H2O <=> L-Glutamate + NADH + H+ (R00245, EC 1.2.1.88). Catalysed by 1-pyrroline-5-carboxylate dehydrogenase: BC1003_6034; RHH-type transcriptional regulator, proline utilization regulon repressor / proline dehydrogenase / delta 1-pyrroline-5-carboxylate dehydrogenase: BC1003_3441.
* Parapyruvate <=> Pyruvate. Parapyruvate <=> 2 Pyruvate (R00008, EC 4.1.3.17). Catalysed by 4-hydroxy-4-methyl-2-oxoglutarate aldolase: BC1003_3948, BC1003_3990.
* sn-Glycerol 3-phosphate <=> Glycerone phosphate. sn-Glycerol 3-phosphate + NAD+ <=> Glycerone phosphate + NADH + H+ (R00842, EC 1.1.1.94). Catalysed by glycerol-3-phosphate dehydrogenase (NAD(P)+): BC1003_0272.
* sn-Glycerol 3-phosphate <=> Glycerone phosphate. sn-Glycerol 3-phosphate + NADP+ <=> Glycerone phosphate + NADPH + H+ (R00844, EC 1.1.1.94). Catalysed by glycerol-3-phosphate dehydrogenase (NAD(P)+): BC1003_0272.
* sn-Glycerol 3-phosphate <=> Glycerol. ATP + Glycerol <=> ADP + sn-Glycerol 3-phosphate (R00847, EC 2.7.1.30). Catalysed by glycerol kinase: BC1003_2904.
* sn-Glycerol 3-phosphate <=> Glycerone phosphate. sn-Glycerol 3-phosphate + FAD <=> Glycerone phosphate + FADH2 (R00848, EC 1.1.5.3). Catalysed by glycerol-3-phosphate dehydrogenase: BC1003_2903.
* sn-Glycerol 3-phosphate <=> 1-Acyl-sn-glycerol 3-phosphate. Acyl phosphate + sn-Glycerol 3-phosphate <=> 1-Acyl-sn-glycerol 3-phosphate + Orthophosphate (R12241, EC 2.3.1.275). Catalysed by acyl phosphate:glycerol-3-phosphate acyltransferase: BC1003_2795.
* 1,2-Diacyl-sn-glycerol <=> Phosphatidate. ATP + 1,2-Diacyl-sn-glycerol <=> ADP + Phosphatidate (R02240, EC 2.7.1.107). Catalysed by diacylglycerol kinase (ATP): BC1003_2342.
* N-Acetyl-D-glucosamine 6-phosphate <=> D-Glucosamine 6-phosphate. N-Acetyl-D-glucosamine 6-phosphate + H2O <=> D-Glucosamine 6-phosphate + Acetate (R02059, EC 3.5.1.25). Catalysed by N-acetylglucosamine-6-phosphate deacetylase: BC1003_0294.
* 1-Aminocyclopropane-1-carboxylate <=> 2-Oxobutanoate. 1-Aminocyclopropane-1-carboxylate + H2O <=> 2-Oxobutanoate + Ammonia (R00997, EC 3.5.99.7). Catalysed by 1-aminocyclopropane-1-carboxylate deaminase: BC1003_3759.
* 5-Dehydro-4-deoxy-D-glucuronate <=> (4S)-4,6-Dihydroxy-2,5-dioxohexanoate (R04383, EC 5.3.1.17). Catalysed by 4-deoxy-L-threo-5-hexosulose-uronate ketol-isomerase: BC1003_1819.
* Phosphatidylethanolamine <=> Phosphatidate. Phosphatidylethanolamine + H2O <=> Ethanolamine + Phosphatidate (R02051, EC 3.1.4.4). Catalysed by phospholipase D1/2: BC1003_3660.
* Ethanolamine <=> Acetaldehyde. Ethanolamine <=> Acetaldehyde + Ammonia (R00749, EC 4.3.1.7). Catalysed by ethanolamine ammonia-lyase large subunit: BC1003_0052; ethanolamine ammonia-lyase small subunit: BC1003_0051.
* CDP-diacylglycerol <=> Phosphatidylglycerophosphate. CDP-diacylglycerol + sn-Glycerol 3-phosphate <=> CMP + Phosphatidylglycerophosphate (R01801, EC 2.7.8.5). Catalysed by CDP-diacylglycerol---glycerol-3-phosphate 3-phosphatidyltransferase: BC1003_2495.
* Phosphatidylglycerophosphate <=> Phosphatidylglycerol. Phosphatidylglycerophosphate + H2O <=> Phosphatidylglycerol + Orthophosphate (R02029, EC 3.1.3.27). Catalysed by phosphatidylglycerophosphatase A: BC1003_2976.
* Cardiolipin <=> Phosphatidylglycerol. 2 Phosphatidylglycerol <=> Cardiolipin + Glycerol (R07390, EC 2.7.8.-). Catalysed by cardiolipin synthase A/B: BC1003_0384, BC1003_1273.
* Cardiolipin <=> Phosphatidylglycerol. Phosphatidylglycerol + Phosphatidylethanolamine <=> Cardiolipin + Ethanolamine (R11062, EC 2.7.8.-). Catalysed by cardiolipin synthase C: BC1003_2552.
* D-Glucose 6-phosphate <=> D-Glucose. ATP + D-Glucose <=> ADP + D-Glucose 6-phosphate (R00299, EC 2.7.1.2). Catalysed by glucokinase: BC1003_0884.
* D-Glucose 6-phosphate <=> D-Fructose 6-phosphate (R00771, EC 5.3.1.9). Catalysed by glucose-6-phosphate isomerase: BC1003_1630.
* D-Ornithine <=> 5-Amino-2-oxopentanoic acid. D-Ornithine + 2-Oxo acid <=> 5-Amino-2-oxopentanoic acid + D-Amino acid (R02459, EC 2.6.1.21). Catalysed by D-alanine transaminase: BC1003_0238.
* Glutathione <=> Cys-Gly. Glutathione + H2O <=> Cys-Gly + L-Glutamate (R00494, EC 3.4.19.13). Catalysed by gamma-glutamyltranspeptidase / glutathione hydrolase: BC1003_2048, BC1003_2441, BC1003_5090.
* Cys-Gly <=> Glycine + L-Cysteine. Cys-Gly + H2O <=> L-Cysteine + Glycine (R00899, EC 3.4.11.1, 3.4.11.2). Catalysed by leucyl aminopeptidase: BC1003_0846; aminopeptidase N: BC1003_2665, BC1003_3726, BC1003_6076.
* Glutathione <=> (5-L-Glutamyl)-L-amino acid. Glutathione + L-Amino acid <=> Cys-Gly + (5-L-Glutamyl)-L-amino acid (R01262, EC 2.3.2.2). Catalysed by gamma-glutamyltranspeptidase / glutathione hydrolase: BC1003_2048, BC1003_2441, BC1003_5090.
* Glutathione <=> R-S-Glutathione. RX + Glutathione <=> Halide + R-S-Glutathione (R03522, EC 2.5.1.18). Catalysed by glutathione S-transferase: BC1003_0654, BC1003_0659, BC1003_0661, BC1003_0892, BC1003_1877, BC1003_2291, BC1003_2919, BC1003_3299, BC1003_3435, BC1003_4827, BC1003_5330, BC1003_5393, BC1003_5539, BC1003_5717, BC1003_5989, BC1003_6057.
* R-S-Glutathione <=> R-S-Cysteinylglycine. R-S-Glutathione + H2O <=> R-S-Cysteinylglycine + L-Glutamate (R03916, EC 2.3.2.2). Catalysed by gamma-glutamyltranspeptidase / glutathione hydrolase: BC1003_2048, BC1003_2441, BC1003_5090.
* R-S-Cysteinylglycine <=> S-Substituted L-cysteine. R-S-Cysteinylglycine + H2O <=> S-Substituted L-cysteine + Glycine (R04951, EC 3.4.11.1, 3.4.11.2). Catalysed by leucyl aminopeptidase: BC1003_0846; aminopeptidase N: BC1003_2665, BC1003_3726, BC1003_6076.
* Glutathione <=> 5-Oxoproline + Cys-Gly. Glutathione <=> Cys-Gly + 5-Oxoproline (R11861, EC 4.3.2.7). Catalysed by glutathione-specific gamma-glutamylcyclotransferase: BC1003_2915.
* Glutathione disulfide <=> Glutathione. Hydrogen peroxide + 2 Glutathione <=> Glutathione disulfide + 2 H2O (R00274, EC 1.11.1.9). Catalysed by glutathione peroxidase: BC1003_1272.
* Glutathione disulfide <=> Glutathione. 2 Glutathione + ROOH <=> Glutathione disulfide + H2O + ROH (R12578, EC 1.11.1.27). Catalysed by glutaredoxin/glutathione-dependent peroxiredoxin: BC1003_3050.
* L-Fucose <=> L-Fucono-1,5-lactone. L-Fucose + NAD+ <=> L-Fucono-1,5-lactone + NADH + H+ (R08926, EC 1.1.1.122). Catalysed by D-threo-aldose 1-dehydrogenase: BC1003_3586, BC1003_4658.
* L-Fucono-1,5-lactone <=> L-Fuconate. L-Fucono-1,5-lactone + H2O <=> L-Fuconate (R10689, EC 3.1.1.120). Catalysed by L-fucono-1,5-lactonase: BC1003_4657.
* Nitroalkane <=> Nitrite. Ethylnitronate + Oxygen + Reduced FMN <=> Acetaldehyde + Nitrite + FMN + H2O (R00025, EC 1.13.12.16). Catalysed by nitronate monooxygenase: BC1003_0147, BC1003_0182, BC1003_1907.
* Peptide <=> L-Proline. Peptide + H2O <=> L-Proline + Peptide (R00135, EC 3.4.11.5). Catalysed by proline iminopeptidase: BC1003_5426.
* (R)-Malate <=> Pyruvate. (R)-Malate + NAD+ <=> Pyruvate + CO2 + NADH + H+ (R00215, EC 1.1.1.83). Catalysed by tartrate dehydrogenase/decarboxylase / D-malate dehydrogenase: BC1003_4166, BC1003_4342.
* 4-Carboxy-4-hydroxy-2-oxoadipate <=> Oxaloacetate. 4-Carboxy-4-hydroxy-2-oxoadipate <=> Oxaloacetate + Pyruvate (R00350, EC 4.1.3.17). Catalysed by 4-hydroxy-4-methyl-2-oxoglutarate aldolase: BC1003_3948, BC1003_3990.
* 4-Hydroxy-2-oxoglutarate <=> Glyoxylate. 4-Hydroxy-2-oxoglutarate <=> Pyruvate + Glyoxylate (R00470, EC 4.1.3.42). Catalysed by 2-dehydro-3-deoxyphosphogluconate aldolase / (4S)-4-hydroxy-2-oxoglutarate aldolase: BC1003_2949.
* L-Asparagine <=> L-Aspartate. L-Asparagine + H2O <=> L-Aspartate + Ammonia (R00485, EC 3.5.1.1). Catalysed by L-asparaginase: BC1003_1493; L-asparaginase / beta-aspartyl-peptidase: BC1003_2717.
* Nitrile <=> Ammonia. Nitrile + 2 H2O <=> Carboxylate + Ammonia (R00540, EC 3.5.5.1). Catalysed by nitrilase: BC1003_4453, BC1003_5798.
* L-Asparagine <=> L-Aspartate. ATP + L-Aspartate + L-Glutamine + H2O <=> AMP + Diphosphate + L-Asparagine + L-Glutamate (R00578, EC 6.3.5.4). Catalysed by asparagine synthase (glutamine-hydrolysing): BC1003_5124.
* ITP <=> IMP. ITP + H2O <=> IMP + Diphosphate (R00720, EC 3.6.1.66). Catalysed by XTP/dITP diphosphohydrolase: BC1003_2681.
* ITP <=> IDP. ATP + IDP <=> ADP + ITP (R00722, EC 2.7.4.6). Catalysed by nucleoside-diphosphate kinase: BC1003_1201.
* Ethanol <=> Acetaldehyde. Ethanol + NADP+ <=> Acetaldehyde + NADPH + H+ (R00746, EC 1.1.1.2). Catalysed by alcohol dehydrogenase (NADP+): BC1003_5750.
* Ethanol <=> Acetaldehyde. Ethanol + NAD+ <=> Acetaldehyde + NADH + H+ (R00754, EC 1.1.1.1). Catalysed by alcohol dehydrogenase: BC1003_2132; S-(hydroxymethyl)glutathione dehydrogenase / alcohol dehydrogenase: BC1003_2837; alcohol dehydrogenase, propanol-preferring: BC1003_4486, BC1003_5367.
* Mannitol <=> D-Fructose. Mannitol + NAD+ <=> D-Fructose + NADH + H+ (R00868, EC 1.1.1.11). Catalysed by D-arabinitol 4-dehydrogenase: BC1003_2823.
* Dolichyl phosphate D-mannose <=> GDP-mannose + Dolichyl phosphate. GDP-mannose + Dolichyl phosphate <=> GDP + Dolichyl phosphate D-mannose (R01009, EC 2.4.1.83). Catalysed by dolichol-phosphate mannosyltransferase: BC1003_0771.
* D-Ribose <=> D-Ribose 5-phosphate. ATP + D-Ribose <=> ADP + D-Ribose 5-phosphate (R01051, EC 2.7.1.15). Catalysed by ribokinase: BC1003_1805, BC1003_1855.
* ADP-ribose <=> D-Ribose 5-phosphate. ADP-ribose + H2O <=> AMP + D-Ribose 5-phosphate (R01054, EC 3.6.1.13, 3.6.1.-). Catalysed by ADP-ribose diphosphatase: BC1003_2305.
* O-Acetyl-L-homoserine <=> L-Homocysteine. O-Acetyl-L-homoserine + Hydrogen sulfide <=> L-Homocysteine + Acetate (R01287, EC 2.5.1.49). Catalysed by O-acetylhomoserine (thiol)-lyase: BC1003_2396, BC1003_4983.
* 5-Methylcytosine <=> Thymine. 5-Methylcytosine + H2O <=> Thymine + Ammonia (R01411, EC 3.5.4.1). Catalysed by cytosine/creatinine deaminase: BC1003_1147.
* D-Xylose <=> D-Xylonolactone. D-Xylose + NAD+ <=> D-Xylonolactone + NADH + H+ (R01429, EC 1.1.1.175). Catalysed by D-xylose 1-dehydrogenase: BC1003_2982.
* D-Xylonate <=> 2-Dehydro-3-deoxy-D-xylonate. D-Xylonate <=> 2-Dehydro-3-deoxy-D-xylonate + H2O (R02429, EC 4.2.1.82). Catalysed by xylonate dehydratase: BC1003_5926.
* D-Xylose <=> D-Xylulose (R01432, EC 5.3.1.5). Catalysed by xylose isomerase: BC1003_4427.
* Cob(I)alamin <=> Cobamide coenzyme. ATP + Cob(I)alamin <=> Triphosphate + Cobamide coenzyme (R01492, EC 2.5.1.17). Catalysed by cob(I)alamin adenosyltransferase: BC1003_0449; cob(I)alamin adenosyltransferase: BC1003_5840.
* Deoxycytidine <=> dCMP. dCMP + H2O <=> Deoxycytidine + Orthophosphate (R01664, EC 3.1.3.5). Catalysed by 5'-nucleotidase: BC1003_0364; 5'/3'-nucleotidase: BC1003_1547.
* Pyridoxal <=> Pyridoxine. Pyridoxine + NADP+ <=> Pyridoxal + NADPH + H+ (R01708, EC 1.1.1.65). Catalysed by pyridoxine 4-dehydrogenase: BC1003_4137.
* Pyridoxal <=> Pyridoxamine. Pyridoxamine + H2O + Oxygen <=> Pyridoxal + Ammonia + Hydrogen peroxide (R01710, EC 1.4.3.5). Catalysed by pyridoxamine 5'-phosphate oxidase: BC1003_2807.
* Pyridoxal <=> Pyridoxine. Pyridoxine + Oxygen <=> Pyridoxal + Hydrogen peroxide (R01711, EC 1.4.3.5). Catalysed by pyridoxamine 5'-phosphate oxidase: BC1003_2807.
* (R)-S-Lactoylglutathione <=> (R)-Lactate. (R)-S-Lactoylglutathione + H2O <=> Glutathione + (R)-Lactate (R01736, EC 3.1.2.6). Catalysed by hydroxyacylglutathione hydrolase: BC1003_0155, BC1003_2479.
* 2-Keto-D-gluconic acid <=> D-Gluconic acid. D-Gluconic acid + NADP+ <=> 2-Keto-D-gluconic acid + NADPH + H+ (R01739, EC 1.1.1.215). Catalysed by glyoxylate/hydroxypyruvate/2-ketogluconate reductase: BC1003_1871, BC1003_2536.
* 2-Keto-D-gluconic acid <=> D-Gluconic acid. D-Gluconic acid + FAD <=> 2-Keto-D-gluconic acid + FADH2 (R01741, EC 1.1.99.3). Catalysed by gluconate 2-dehydrogenase alpha chain: BC1003_5033; gluconate 2-dehydrogenase gamma chain: BC1003_5032.
* O-Acetyl-L-homoserine <=> L-Homoserine. Acetyl-CoA + L-Homoserine <=> CoA + O-Acetyl-L-homoserine (R01776, EC 2.3.1.31). Catalysed by homoserine O-acetyltransferase/O-succinyltransferase: BC1003_0097.
* Quinate <=> 3-Dehydroquinate. Quinate + NAD+ <=> 3-Dehydroquinate + NADH + H+ (R01872, EC 1.1.1.24). Catalysed by quinate/shikimate dehydrogenase (NAD+): BC1003_5307.
* D-Glucosamine <=> D-Glucosamine 6-phosphate. ATP + D-Glucosamine <=> ADP + D-Glucosamine 6-phosphate (R01961, EC 2.7.1.8). Catalysed by glucosamine kinase: BC1003_3384.
* O-Acetyl-L-homoserine <=> L-Homocysteine. O-Acetyl-L-homoserine + Thiosulfate + Thioredoxin + H+ <=> L-Homocysteine + Sulfite + Thioredoxin disulfide + Acetate (R02026). Catalysed by O-acetylhomoserine (thiol)-lyase: BC1003_2396, BC1003_4983.
* Imidazole-4-acetaldehyde <=> Imidazole-4-acetate. Imidazole-4-acetaldehyde + NAD+ + H2O <=> Imidazole-4-acetate + NADH + H+ (R04065, EC 1.2.1.3). Catalysed by aldehyde dehydrogenase (NAD+): BC1003_0925, BC1003_1806, BC1003_1908, BC1003_2073, BC1003_4170, BC1003_4291, BC1003_4336, BC1003_5011.
* (S)-Lactaldehyde <=> (S)-Lactate. (S)-Lactaldehyde + NAD+ + H2O <=> (S)-Lactate + NADH + H+ (R01446, EC 1.2.1.22). Catalysed by lactaldehyde dehydrogenase / glycolaldehyde dehydrogenase: BC1003_1700.
* Nicotinamide-beta-riboside <=> Nicotinamide D-ribonucleotide. Nicotinamide D-ribonucleotide + H2O <=> Nicotinamide-beta-riboside + Orthophosphate (R02323, EC 3.1.3.5). Catalysed by 5'-nucleotidase: BC1003_0364; 5'/3'-nucleotidase: BC1003_1547.
* Nicotinamide D-ribonucleotide <=> NAD+. ATP + Nicotinamide D-ribonucleotide <=> Diphosphate + NAD+ (R00137, EC 2.7.7.18). Catalysed by nicotinate-nucleotide adenylyltransferase: BC1003_2366.
* Nicotinamide D-ribonucleotide <=> Nicotinamide. Nicotinamide D-ribonucleotide + Diphosphate <=> Nicotinamide + 5-Phospho-alpha-D-ribose 1-diphosphate (R01271, EC 2.4.2.12). Catalysed by nicotinamide phosphoribosyltransferase: BC1003_3771.
* Nicotinamide D-ribonucleotide <=> Nicotinate D-ribonucleotide. Nicotinamide D-ribonucleotide + H2O <=> Nicotinate D-ribonucleotide + Ammonia (R02322, EC 3.5.1.42). Catalysed by nicotinamide-nucleotide amidase: BC1003_2977, BC1003_4041.
* L-Rhamnofuranose <=> L-Rhamnono-1,4-lactone. L-Rhamnofuranose + NAD+ <=> L-Rhamnono-1,4-lactone + NADH + H+ (R03942, EC 1.1.1.173). Catalysed by L-rhamnose 1-dehydrogenase: BC1003_5545.
* L-Rhamnonate <=> 2-Dehydro-3-deoxy-L-rhamnonate. L-Rhamnonate <=> 2-Dehydro-3-deoxy-L-rhamnonate + H2O (R03774, EC 4.2.1.90). Catalysed by L-rhamnonate dehydratase: BC1003_5544.
* 2-Dehydro-3-deoxy-L-rhamnonate <=> 2,4-Diketo-3-deoxy-L-fuconate. 2-Dehydro-3-deoxy-L-rhamnonate + NAD+ <=> 2,4-Diketo-3-deoxy-L-fuconate + NADH + H+ (R11339, EC 1.1.1.401). Catalysed by 2-dehydro-3-deoxy-L-rhamnonate dehydrogenase (NAD+): BC1003_5542.

This pathway is Metabolic pathways - Burkholderia sp. CCGE1003.
KEGG pathway bgf01100
